# Fatty acid metabolism - Haloprofundus sp. MHR1
KEGG pathway halm01212
Organism: Haloprofundus sp. MHR1 (Prokaryotes > Archaea > Methanobacteriota > Haloprofundus)
Projected from a reference pathway through KEGG orthologs, so not all of it need apply to this organism.
Class: Pathway map

beta-Oxidation (module M00087, partly present)
(1) Palmitoyl-CoA => trans-Hexadec-2-enoyl-CoA. Palmitoyl-CoA + FAD <=> trans-Hexadec-2-enoyl-CoA + FADH2 (R01279, EC 1.3.8.7). Catalysed by acyl-CoA dehydrogenase: FCF25_08265.
(2) trans-Hexadec-2-enoyl-CoA <=> (S)-3-Hydroxyhexadecanoyl-CoA. Reaction R04738. No gene is listed for this step.
(3) (S)-3-Hydroxyhexadecanoyl-CoA <=> 3-Oxopalmitoyl-CoA. Reaction R04737. No gene is listed for this step.
(4) 3-Oxopalmitoyl-CoA <=> Tetradecanoyl-CoA + Acetyl-CoA. Tetradecanoyl-CoA + Acetyl-CoA <=> CoA + 3-Oxopalmitoyl-CoA (R03991, EC 2.3.1.16). Catalysed by acetyl-CoA acyltransferase: FCF25_00830.
(5) Tetradecanoyl-CoA => trans-Tetradec-2-enoyl-CoA. Tetradecanoyl-CoA + FAD <=> trans-Tetradec-2-enoyl-CoA + FADH2 (R03990, EC 1.3.8.7). Catalysed by acyl-CoA dehydrogenase: FCF25_08265.
(6) trans-Tetradec-2-enoyl-CoA <=> (S)-3-Hydroxytetradecanoyl-CoA. Reaction R04740. No gene is listed for this step.
(7) (S)-3-Hydroxytetradecanoyl-CoA <=> 3-Oxotetradecanoyl-CoA. Reaction R04739. No gene is listed for this step.
(8) 3-Oxotetradecanoyl-CoA <=> Lauroyl-CoA + Acetyl-CoA. Lauroyl-CoA + Acetyl-CoA <=> CoA + 3-Oxotetradecanoyl-CoA (R03858, EC 2.3.1.16). Catalysed by acetyl-CoA acyltransferase: FCF25_00830.
(9) Lauroyl-CoA => 2-trans-Dodecenoyl-CoA. Lauroyl-CoA + FAD <=> 2-trans-Dodecenoyl-CoA + FADH2 (R03857, EC 1.3.8.7). Catalysed by acyl-CoA dehydrogenase: FCF25_08265.
(10) 2-trans-Dodecenoyl-CoA <=> (S)-3-Hydroxydodecanoyl-CoA. Reaction R04170. No gene is listed for this step.
(11) (S)-3-Hydroxydodecanoyl-CoA <=> 3-Oxododecanoyl-CoA. Reaction R04741. No gene is listed for this step.
(12) 3-Oxododecanoyl-CoA <=> Decanoyl-CoA + Acetyl-CoA. Decanoyl-CoA + Acetyl-CoA <=> CoA + 3-Oxododecanoyl-CoA (R04742, EC 2.3.1.16). Catalysed by acetyl-CoA acyltransferase: FCF25_00830.
(13) Decanoyl-CoA => trans-Dec-2-enoyl-CoA. Decanoyl-CoA + FAD <=> trans-Dec-2-enoyl-CoA + FADH2 (R04754, EC 1.3.8.7). Catalysed by acyl-CoA dehydrogenase: FCF25_08265.
(14) trans-Dec-2-enoyl-CoA <=> (S)-Hydroxydecanoyl-CoA. Reaction R04744. No gene is listed for this step.
(15) (S)-Hydroxydecanoyl-CoA <=> 3-Oxodecanoyl-CoA. Reaction R04743. No gene is listed for this step.
(16) 3-Oxodecanoyl-CoA <=> Octanoyl-CoA + Acetyl-CoA. Octanoyl-CoA + Acetyl-CoA <=> CoA + 3-Oxodecanoyl-CoA (R03778, EC 2.3.1.16). Catalysed by acetyl-CoA acyltransferase: FCF25_00830.
(17) Octanoyl-CoA => trans-Oct-2-enoyl-CoA. Octanoyl-CoA + FAD <=> trans-Oct-2-enoyl-CoA + FADH2 (R03777, EC 1.3.8.7). Catalysed by acyl-CoA dehydrogenase: FCF25_08265.
(18) trans-Oct-2-enoyl-CoA <=> (S)-3-Hydroxyoctanoyl-CoA. Reaction R04746. No gene is listed for this step.
(19) (S)-3-Hydroxyoctanoyl-CoA <=> 3-Oxooctanoyl-CoA. Reaction R04745. No gene is listed for this step.
(20) 3-Oxooctanoyl-CoA <=> Hexanoyl-CoA + Acetyl-CoA. Hexanoyl-CoA + Acetyl-CoA <=> CoA + 3-Oxooctanoyl-CoA (R04747, EC 2.3.1.16). Catalysed by acetyl-CoA acyltransferase: FCF25_00830.
(21) Hexanoyl-CoA => trans-Hex-2-enoyl-CoA. Hexanoyl-CoA + FAD <=> trans-Hex-2-enoyl-CoA + FADH2 (R04751, EC 1.3.8.7). Catalysed by acyl-CoA dehydrogenase: FCF25_08265.
(22) trans-Hex-2-enoyl-CoA <=> (S)-Hydroxyhexanoyl-CoA. Reaction R04749. No gene is listed for this step.
(23) (S)-Hydroxyhexanoyl-CoA <=> 3-Oxohexanoyl-CoA. Reaction R04748. No gene is listed for this step.
(24) 3-Oxohexanoyl-CoA <=> Butanoyl-CoA + Acetyl-CoA. Acetyl-CoA + Butanoyl-CoA <=> CoA + 3-Oxohexanoyl-CoA (R01177, EC 2.3.1.16, 2.3.1.9). Catalysed by acetyl-CoA C-acetyltransferase: FCF25_08295, FCF25_11160, FCF25_12435; acetyl-CoA acyltransferase: FCF25_00830.
(25) Butanoyl-CoA <=> Crotonoyl-CoA. Butanoyl-CoA + FAD <=> FADH2 + Crotonoyl-CoA (R01175, EC 1.3.8.7). Catalysed by acyl-CoA dehydrogenase: FCF25_08265.
(26) Crotonoyl-CoA <=> (S)-3-Hydroxybutanoyl-CoA. Reaction R03026. No gene is listed for this step.
(27) (S)-3-Hydroxybutanoyl-CoA <=> Acetoacetyl-CoA. Reaction R01975. No gene is listed for this step.
(28) Acetoacetyl-CoA <=> Acetyl-CoA. 2 Acetyl-CoA <=> CoA + Acetoacetyl-CoA (R00238, EC 2.3.1.16, 2.3.1.9). Catalysed by acetyl-CoA C-acetyltransferase: FCF25_08295, FCF25_11160, FCF25_12435; acetyl-CoA acyltransferase: FCF25_00830.

Further reactions
  Acetoacetyl-[acp] => (3R)-3-Hydroxybutanoyl-[acyl-carrier protein]. (3R)-3-Hydroxybutanoyl-[acyl-carrier protein] + NADP+ <=> Acetoacetyl-[acp] + NADPH + H+ (R04533, EC 1.1.1.100). Catalysed by 3-oxoacyl-[acyl-carrier protein] reductase: FCF25_07990, FCF25_12140.
  3-Oxohexanoyl-[acp] => (3R)-3-Hydroxyhexanoyl-[acyl-carrier protein]. (3R)-3-Hydroxyhexanoyl-[acyl-carrier protein] + NADP+ <=> 3-Oxohexanoyl-[acp] + NADPH + H+ (R04953, EC 1.1.1.100). Catalysed by 3-oxoacyl-[acyl-carrier protein] reductase: FCF25_07990, FCF25_12140.
  3-Oxooctanoyl-[acp] => (3R)-3-Hydroxyoctanoyl-[acyl-carrier protein]. (3R)-3-Hydroxyoctanoyl-[acyl-carrier protein] + NADP+ <=> 3-Oxooctanoyl-[acp] + NADPH + H+ (R04536, EC 1.1.1.100). Catalysed by 3-oxoacyl-[acyl-carrier protein] reductase: FCF25_07990, FCF25_12140.
  3-Oxodecanoyl-[acp] => (3R)-3-Hydroxydecanoyl-[acyl-carrier protein]. (3R)-3-Hydroxydecanoyl-[acyl-carrier protein] + NADP+ <=> 3-Oxodecanoyl-[acp] + NADPH (R04534, EC 1.1.1.100). Catalysed by 3-oxoacyl-[acyl-carrier protein] reductase: FCF25_07990, FCF25_12140.
  3-Oxododecanoyl-[acp] => (3R)-3-Hydroxydodecanoyl-[acyl-carrier protein]. (3R)-3-Hydroxydodecanoyl-[acyl-carrier protein] + NADP+ <=> 3-Oxododecanoyl-[acp] + NADPH + H+ (R04964, EC 1.1.1.100). Catalysed by 3-oxoacyl-[acyl-carrier protein] reductase: FCF25_07990, FCF25_12140.
  3-Oxotetradecanoyl-[acp] => (3R)-3-Hydroxytetradecanoyl-[acyl-carrier protein]. (3R)-3-Hydroxytetradecanoyl-[acyl-carrier protein] + NADP+ <=> 3-Oxotetradecanoyl-[acp] + NADPH + H+ (R04566, EC 1.1.1.100). Catalysed by 3-oxoacyl-[acyl-carrier protein] reductase: FCF25_07990, FCF25_12140.
  3-Oxohexadecanoyl-[acp] => (3R)-3-Hydroxypalmitoyl-[acyl-carrier protein]. (3R)-3-Hydroxypalmitoyl-[acyl-carrier protein] + NADP+ <=> 3-Oxohexadecanoyl-[acp] + NADPH + H+ (R04543, EC 1.1.1.100). Catalysed by 3-oxoacyl-[acyl-carrier protein] reductase: FCF25_07990, FCF25_12140.
  Acetyl-CoA => Malonyl-CoA. ATP + Acetyl-CoA + HCO3- <=> ADP + Orthophosphate + Malonyl-CoA (R00742, EC 6.4.1.2). Catalysed by acetyl-CoA/propionyl-CoA/long-chain acyl-CoA carboxylase, biotin carboxylase, biotin carboxyl carrier protein: FCF25_04505.
  Hexadecanoic acid => Palmitoyl-CoA. ATP + Hexadecanoic acid + CoA <=> AMP + Palmitoyl-CoA + Diphosphate (R01280, EC 6.2.1.3). Catalysed by long-chain-fatty-acid---CoA ligase: FCF25_00805, FCF25_00955, FCF25_08255, FCF25_13580.
  3-Oxostearoyl-[acp] => (3R)-3-Hydroxyoctadecanoyl-[acyl-carrier protein]. 3-Oxostearoyl-[acp] + NADPH + H+ <=> (3R)-3-Hydroxyoctadecanoyl-[acyl-carrier protein] + NADP+ (R07763, EC 1.1.1.100). Catalysed by 3-oxoacyl-[acyl-carrier protein] reductase: FCF25_07990, FCF25_12140.

Modules complete in this genome
  beta-Oxidation, acyl-CoA synthesis (M00086)
